# Atrazine degradation - Achromobacter sp. E1
KEGG pathway achm00791
Organism: Achromobacter sp. E1 (Prokaryotes > Bacteria > Betaproteobacteria > Achromobacter)
Genes are placed on KEGG's reference pathway by orthology. The organism may not use every step.
Only part of this genome's gene assignments is listed here.
Class: Metabolism > Xenobiotics biodegradation and metabolism

[Reactions]
- Urea-1-carboxylate => CO2. Urea-1-carboxylate + H2O <=> 2 CO2 + 2 Ammonia (R00005, EC 3.5.1.54). Catalysed by allophanate hydrolase: atzF (V6V88_21465).
